Menaquinol Biosythesis (SMP0461283)

Organism: Odoribacter splanchnicus DSM 20712
Category: Metabolite Pathway / Metabolic
Propagated by homology from SMP0001911

Description
Menaquinol biosynthesis starts with chorismate being metabolized into isochorismate through a isochorismate synthase. Isochorismate then interacts with 2-oxoglutare and a hydrogen ion through a 2-succinyl-5-enolpyruvyl-6-hydroxy-3-cyclohexene-1-carboxylate synthase resulting in the release of a carbon dioxide and a 2-succinyl-5-enolpyruvyl-6-hydroxy-3-cyclohexene-1-carboxylate. The latter compound then interacts with (1R,6R)-2-succinyl-6-hydroxy-2,4-cyclohexadiene-1-carboxylate synthase resulting in the release of a pyruvate and a (1R,6R)-6-hydroxy-2-succinylcyclohexa-2,4-diene-1-carboxylate. This compound is the dehydrated through a o-succinylbenzoate synthase resulting in the release of a water molecule and a 2-succinylbenzoate. This compound then interacts with a coenzyme A and an ATP through a o-succinylbenzoate CoA ligase resulting in the release of a diphosphate, a AMP and a succinylbenzoyl-CoA. The latter compound interacts with a hydrogen ion through a 1,4-dihydroxy-2-naphthoyl-CoA synthase resulting in the release of a water molecule or a 1,4-dihydroxy-2-naphthoyl-CoA. This compound then interacts with water through a 1,4-dihydroxy-2-naphthoyl-CoA thioesterase resulting in the release of a coenzyme A, a hydrogen ion and a 1,4-dihydroxy-2-naphthoate. The 1,4-dihydroxy-2-naphthoate can interact with either farnesylfarnesylgeranyl-PP or octaprenyl diphosphate and a hydrogen ion through a 1,4-dihydroxy-2-naphthoate octaprenyltransferase resulting in a release of a carbon dioxide, a pyrophosphate and a demethylmenaquinol-8. This compound then interacts with SAM through a bifunctional 2-octaprenyl-6-methoxy-1,4-benzoquinone methylase and S-adenosylmethionine:2-DMK methyltransferase resulting in a hydrogen ion, a s-adenosyl-L-homocysteine and a menaquinol.